One subsystem of Lactobacillus gasseri K7 (Tjmoutinho/Lactobacillus), a genome-scale metabolic model of Lactobacillus paragasseri K7: 8 reactions and 8 genes.
The model file names no subsystems; reactions are grouped by the subsystem or pathway that their identifiers have in BiGG, VMH, KEGG or MetaCyc, so a group may be only a fragment of its pathway.

- H2O + NADP + 4-Oxobutanoate => NADPH + Succinate + 2 H+ in the cytosol. Succinate-semialdehyde:NADP+ oxidoreductase (EC 1.2.1.16, 1.2.1.79), encoded by 1334627_._3_._peg_._1514.
- H2O + N-Acetyl-L-aspartate <=> Acetate + L-Aspartate in the cytosol. N-Acetyl-L-aspartate amidohydrolase (EC 3.5.1.15), encoded by 1334627_._3_._peg_._1041 or 1334627_._3_._peg_._1117.
- H2O + ATP + L-Aspartate + L-Glutamine => PPi + AMP + L-Glutamate + 2 H+ + L-Asparagine in the cytosol. L-aspartate:L-glutamine amido-ligase (AMP-forming) (EC 6.3.5.4), encoded by 1334627_._3_._peg_._117.
- ATP + NH3 + L-Glutamate => ADP + Phosphate + L-Glutamine + H+ in the cytosol. L-Glutamate:ammonia ligase (ADP-forming) (EC 6.3.1.2), encoded by 1334627_._3_._peg_._292.
- H2O + L-Glutamine => NH3 + L-Glutamate in the cytosol. L-Glutamine amidohydrolase (EC 3.5.1.2, 3.5.1.38, 6.3.5.4), encoded by 1334627_._3_._peg_._470.
- ATP + NH3 + L-Aspartate => PPi + AMP + 2 H+ + L-Asparagine in the cytosol. L-Aspartate:ammonia ligase (AMP-forming) (EC 6.3.1.1, 6.3.5.4), encoded by 1334627_._3_._peg_._828.
- H2O + NAD + 4-Oxobutanoate => NADH + Succinate + 2 H+ in the cytosol. Succinate-semialdehyde:NAD+ oxidoreductase (EC 1.2.1.16, 1.2.1.24), encoded by 1334627_._3_._peg_._1514.
- H2O + 2 ATP + CO2 + NH3 <=> 2 ADP + Phosphate + 3 H+ + Carbamoylphosphate in the cytosol. Carbon-dioxide:ammonia ligase (ADP-forming,carbamate-phosphorylating) (EC 6.3.4.16, 6.3.4.16-), encoded by 1334627_._3_._peg_._23.

Subsystem: Alanine, aspartate and glutamate metabolism